Pathway: Taurine and hypotaurine metabolism - Flavobacteriaceae bacterium 3519-10
KEGG pathway fba00430
Organism: Flavobacteriaceae bacterium 3519-10 (Prokaryotes > Bacteria > Bacteroidota > unclassified Flavobacteriaceae)
Derived from the reference map by orthology, which does not show that the pathway is active here.
Class: Metabolism > Metabolism of other amino acids

[Reactions]
* Taurine => 5-L-Glutamyl-taurine. (5-L-Glutamyl)-peptide + Taurine <=> Peptide + 5-L-Glutamyl-taurine (R01687, EC 2.3.2.2). Catalysed by gamma-glutamyltranspeptidase / glutathione hydrolase: FIC_01512.
* L-Alanine <=> Pyruvate. L-Alanine + NAD+ + H2O <=> Pyruvate + Ammonia + NADH + H+ (R00396, EC 1.4.1.1). Catalysed by alanine dehydrogenase: FIC_01468.
